glycogen degradation I in an organism or community that the file does not name
Subsystem of DP (cumbof/muODE), a genome-scale metabolic model of an organism or community that the file does not name. It holds 8 reactions and 3 genes.

- Ribose 1-phosphate <-> ribose-5-phosphate in the cytosol. D-Ribose 1,5-phosphomutase (EC 5.4.2.2), encoded by DS996355_1_359 or DS996361_1_124. MetaNetX MNXR106810.
- alpha-D-Hexose 1-phosphate <-> alpha-D-Hexose 6-phosphate in the cytosol. alpha-D-Hexose 1-phosphate 1,6-phosphomutase (EC 5.4.2.2), encoded by DS996355_1_359 or DS996361_1_124. KEGG R03319; MetaNetX MNXR108091.
- Phosphate + Starch -> Glucose-1-phosphate + Amylose in the cytosol. 1,4-alpha-D-Glucan:orthophosphate alpha-D-glucosyltransferase (EC 2.4.1.1), encoded by DS996355_1_96.
- Glucose-1-phosphate <-> D-glucose-6-phosphate in the cytosol. alpha-D-Glucose 1-phosphate 1,6-phosphomutase (EC 5.4.2.2), encoded by DS996355_1_359 or DS996361_1_124. KEGG R08639; MetaNetX MNXR102548.
- Phosphate + branching glycogen <-> Glucose-1-phosphate + glycogen(n-1)branch in the cytosol. glycogen phosphorylase (EC 2.4.1.1), encoded by DS996355_1_96.
- Glucose-1-phosphate <-> beta-D-Glucose 6-phosphate in the cytosol. alpha-D-glucose 1,6-phosphomutase (EC 5.4.2.2), encoded by DS996355_1_359 or DS996361_1_124.
- Ribose 1-phosphate <-> alpha-D-Ribose 5-phosphate in the cytosol. D-Ribose 1,5-phosphomutase (EC 5.4.2.2), encoded by DS996355_1_359 or DS996361_1_124.
- Phosphate + Dextrin -> Glucose-1-phosphate + Amylose in the cytosol. R06185 (EC 2.4.1.1), encoded by DS996355_1_96.

Genes: DS996355_1_359, DS996361_1_124, DS996355_1_96